One subsystem of KBase model GCF_000007005.1, a genome-scale metabolic model of Saccharolobus solfataricus P2: 12 reactions and 18 genes.
The model file names no subsystems; reactions are grouped by the subsystem or pathway that their identifiers have in BiGG, VMH, KEGG or MetaCyc, so a group may be only a fragment of its pathway.

- H2O + O2 + L-Aspartate => NH3 + H2O2 + Oxaloacetate in the cytosol. L-Aspartic acid:oxygen oxidoreductase (deaminating) (EC 1.4.3.16, 1.4.3.2), encoded by SSO_RS04960.
- 2-Oxoglutarate + L-Aspartate <=> L-Glutamate + Oxaloacetate in the cytosol. L-Aspartate:2-oxoglutarate aminotransferase (EC 2.6.1.1), encoded by SSO_RS15145 and SSO_RS04470 and SSO_RS05790 and SSO_RS12600.
- L-Glutamine + D-fructose-6-phosphate <=> L-Glutamate + D-Glucosamine phosphate in the cytosol. L-glutamine:D-fructose-6-phosphate isomerase (deaminating) (EC 2.6.1.16), encoded by glmS [SSO_RS06205] and glmS [SSO_RS01890].
- H2O + NAD + L-Glutamate <=> NADH + NH3 + 2-Oxoglutarate + H+ in the cytosol. L-Glutamate:NAD+ oxidoreductase (deaminating) (EC 1.4.1.2, 1.4.1.3, 1.4.1.4), encoded by SSO_RS09970 and SSO_RS09230 and SSO_RS07110 and SSO_RS09395.
- H2O + NADP + L-Glutamate <=> NADPH + NH3 + 2-Oxoglutarate + H+ in the cytosol. L-Glutamate:NADP+ oxidoreductase (deaminating) (EC 1.4.1.3, 1.4.1.4), encoded by SSO_RS09970 and SSO_RS09230 and SSO_RS07110 and SSO_RS09395.
- NADP + 2 L-Glutamate <=> NADPH + 2-Oxoglutarate + L-Glutamine + H+ in the cytosol. L-Glutamate:NADP+ oxidoreductase (transaminating) (EC 1.4.1.13), encoded by SSO_RS03410 and SSO_RS03405.
- H2O + L-Glutamine => NH3 + L-Glutamate in the cytosol. L-Glutamine amidohydrolase (EC 3.5.1.2, 3.5.1.38, 6.3.5.4), encoded by SSO_RS10610.
- ATP + NH3 + L-Glutamate => ADP + Phosphate + L-Glutamine + H+ in the cytosol. L-Glutamate:ammonia ligase (ADP-forming) (EC 6.3.1.2), encoded by SSO_RS11855 and SSO_RS12395 and glnA [SSO_RS01820].
- Pyruvate + L-Glutamate => 2-Oxoglutarate + L-Alanine in the cytosol. L-Alanine:2-oxoglutarate aminotransferase (EC 2.6.1.2), no gene assigned.
- ATP + L-Aspartate + Citrulline <=> PPi + AMP + 2 H+ + L-Argininosuccinate in the cytosol. L-Citrulline:L-aspartate ligase (AMP-forming) (EC 6.3.4.5), encoded by SSO_RS03215.
- L-Argininosuccinate <=> L-Arginine + Fumarate in the cytosol. 2-(Nomega-L-arginino)succinate arginine-lyase (fumarate-forming) (EC 4.3.2.1), encoded by argH [SSO_RS03220].
- ATP + NH3 + L-Aspartate => PPi + AMP + 2 H+ + L-Asparagine in the cytosol. L-Aspartate:ammonia ligase (AMP-forming) (EC 6.3.1.1, 6.3.5.4), no gene assigned.

Genes: SSO_RS04960, argH, glmS, SSO_RS09970, SSO_RS09230, SSO_RS07110, SSO_RS09395, SSO_RS11855, SSO_RS12395, glnA, SSO_RS10610, SSO_RS15145, SSO_RS04470, SSO_RS05790, SSO_RS12600, SSO_RS03215, SSO_RS03410, SSO_RS03405

Subsystem: Alanine, aspartate and glutamate metabolism